Phenylalanine metabolism in Salmonella enterica subsp enterica serovar Enteritidis str LA5
Subsystem of AGORA2 Salmonella enterica subsp enterica serovar Enteritidis str LA5, a genome-scale metabolic model of Salmonella enterica subsp enterica serovar Enteritidis str LA5, version 2.01. It holds 20 reactions and 32 genes.

- D-Erythrose 4-phosphate + H2O + Phosphoenolpyruvate -> 2-Dehydro-3-deoxy-D-arabino-heptonate 7-phosphate + phosphate in the cytosol. 3-deoxy-D-arabino-heptulosonate 7-phosphate synthetase (EC 4.1.2.15), encoded by unknown gene and (SELA5_RS03015 or SELA5_RS19120 or SELA5_RS07425) and unknown gene.
- 2-Dehydro-3-deoxy-D-arabino-heptonate 7-phosphate -> 3-Dehydroquinate + phosphate in the cytosol. 3-dehydroquinate synthase (EC 4.2.3.4), encoded by WP_000439826.1 or SELA5_RS17535.
- 3-Dehydroquinate -> 3-Dehydroshikimate + H2O in the cytosol. 3-dehydroquinate dehydratase, irreversible (EC 4.2.1.10), encoded by SELA5_RS02955.
- 3-Dehydroshikimate + H+ + NADPH <-> NADP+ + Shikimate in the cytosol. shikimate dehydrogenase (EC 1.1.1.25), encoded by SELA5_RS14880 or SELA5_RS02950 or WP_000166716.1 or SELA5_RS17175 or WP_000451194.1 or WP_000383488.1.
- NAD+ + Shikimate <-> 3-Dehydroshikimate + H+ + NADH in the cytosol. shikimate:NAD+ 3-oxidoreductase, encoded by WP_000383488.1.
- ATP + Shikimate -> ADP + H+ + Shikimate 5-phosphate in the cytosol. shikimate kinase (EC 2.7.1.71), encoded by 1147754.3.3243_3.peg or 1147754.3.3507_1.peg.
- Phosphoenolpyruvate + Shikimate 5-phosphate <-> 5-O-(1-Carboxyvinyl)-3-phosphoshikimate + phosphate in the cytosol. 3-phosphoshikimate 1-carboxyvinyltransferase (EC 2.5.1.19), encoded by 1147754.3.3968_6.peg.
- 5-O-(1-Carboxyvinyl)-3-phosphoshikimate -> chorismate + phosphate in the cytosol. chorismate synthase (EC 4.2.3.5), encoded by 1147754.3.216.peg.
- chorismate -> Prephenate in the cytosol. chorismate mutase (EC 5.4.99.5), encoded by 1147754.3.1484_10_23.peg or 1147754.3.1486_10_13.peg.
- L-Arogenate + 2-Oxoglutarate <-> L-glutamate + Prephenate in the cytosol. L-arogenate aminotransferase, encoded by SELA5_RS10885 or WP_000581213.1.
- 2-Oxoglutarate + L-phenylalanine <-> L-glutamate + keto-phenylpyruvate in the cytosol. Phenylalanine Transaminase (EC 2.6.1.1, 2.6.1.42, 2.6.1.5, 2.6.1.57, 2.6.1.58, 2.6.1.9), encoded by 1147754.3.1421_21.peg or 1147754.3.1660_20.peg or 1147754.3.2363_21.peg or 1147754.3.2496_16.peg or 1147754.3.3948_21.peg or 1147754.3.4513_21.peg.
- L-Arogenate + Oxaloacetate <-> L-aspartate + Prephenate in the cytosol. L-arogenate:2-oxoglutarate aminotransferase (EC 2.6.1.57), encoded by 1147754.3.1421_21.peg or 1147754.3.1660_20.peg or 1147754.3.2363_21.peg or 1147754.3.2496_16.peg or 1147754.3.3948_21.peg or 1147754.3.4513_21.peg.
- H+ + Prephenate -> CO2 + H2O + keto-phenylpyruvate in the cytosol. prephenate dehydratase (EC 4.2.1.51), encoded by 1147754.3.1486_10_13.peg.
- NADP+ + Quinate <-> 3-Dehydroquinate + H+ + NADPH in the cytosol. L-quinate:NADP+ 3-oxidoreductase, encoded by WP_000383488.1.
- NAD+ + Quinate <-> 3-Dehydroquinate + H+ + NADH in the cytosol. Quinate:NAD+ 5-oxidoreductase, encoded by WP_000383488.1.
- H2O + 2-Hydroxy-6-oxonona-2,4-diene-1,9-dioate -> H+ + 2-Oxopent-4-enoate + Succinate in the cytosol. 2-hydroxy-6-ketonona-2,4-dienedioic acid hydrolase (EC 3.7.1.-), encoded by SELA5_RS08530.
- H2O + 2-hydroxy-6-ketononatrienedioate -> Fumarate + H+ + 2-Oxopent-4-enoate in the cytosol. 2-hydroxy-6-ketononotrienedioate hydrolase (EC 3.7.1.14), encoded by SELA5_RS08530.
- H+ + L-phenylalanine -> CO2 + 2-phenylethanamine in the cytosol. L-Phenylalanine Carboxy-Lyase (EC 4.1.1.28, 4.1.1.53), encoded by WP_001005548.1 or SELA5_RS11840.
- H2O + O2 + 2-phenylethanamine -> Hydrogen peroxide + Ammonium + phenylacetaldehyde in the cytosol. Phenethylamine Oxidase (EC 1.4.3.21, 1.4.3.4, 1.4.3.6), encoded by WP_001094307.1.
- L-phenylalanine <-> trans-Cinnamate + Ammonium in the cytosol. L-Phenylalanine ammonia-lyase, encoded by WP_001095241.1 or SELA5_RS10415.

Genes: 1147754.3.1484_10_23.peg, 1147754.3.1486_10_13.peg, 1147754.3.216.peg, SELA5_RS03015, SELA5_RS19120, SELA5_RS07425, WP_000439826.1, SELA5_RS17535, SELA5_RS02955, SELA5_RS08530, SELA5_RS10885, WP_000581213.1, 1147754.3.1421_21.peg, 1147754.3.1660_20.peg, 1147754.3.2363_21.peg, 1147754.3.2496_16.peg, 1147754.3.3948_21.peg, 1147754.3.4513_21.peg, WP_001094307.1, WP_001005548.1, SELA5_RS11840, 1147754.3.3968_6.peg, WP_001095241.1, SELA5_RS10415, WP_000383488.1, SELA5_RS14880, SELA5_RS02950, WP_000166716.1, SELA5_RS17175, WP_000451194.1, 1147754.3.3243_3.peg, 1147754.3.3507_1.peg